One subsystem of Path2Models BMID000000142396, a genome-scale metabolic model of Mycobacterium tuberculosis UT205: 1 reaction and 1 gene.
The model assigns no subsystems; reactions are grouped by the KEGG pathway of their KEGG reaction, so a group may be only a fragment of its pathway. Arrows are two-way because the pipeline did not curate directions.

- 2 H2O + gamma-linolenate + an oxidized electron acceptor ⇌ AH2 + linoleate + dioxygen in the intracellular. Linoleoyl-CoA,hydrogen-donor:oxygen oxidoreductase (EC 1.14.19.-, 1.14.19.3), encoded by UDA_3229c.

Subsystem: Linoleic acid metabolism